Naphthalene degradation in Microcystis aeruginosa PCC 9701
Subsystem of Microcystis_aeruginosa_PCC_9701_net_KBase_model (jackmeersman/ComputationalBiologyResearch), a genome-scale metabolic model of Microcystis aeruginosa PCC 9701. It holds 8 reactions and 4 genes.
The model file names no subsystems; reactions are grouped by the subsystem or pathway that their identifiers have in BiGG, VMH, KEGG or MetaCyc, so a group may be only a fragment of its pathway.

reaction | equation | compartment | EC | gene rule | PMID
rxn04723 | H2O + NAD + 3-Methylsalicylaldehyde ⇌ NADH + 2 H+ + 3-Methylsalicylate | cytosol_0 | 1.2.1.- | kb|g.27461.CDS.3571 | -
3E 4 2 hydroxyphenyl 2 oxobut 3 enoate hydro lyase | Pyruvate + Salicylaldehyde ⇌ H2O + trans-O-Hydroxybenzylidenepyruvate | cytosol_0 | 4.1.2.45, 4.2.1.- | kb|g.27461.CDS.4715 | -
2 naphthylmethanol NAD oxidoreductase | NAD + (2-Naphthyl)methanol ⇌ NADH + H+ + 2-Naphthaldehyde | cytosol_0 | 1.1.1.1 | kb|g.27461.CDS.253 or kb|g.27461.CDS.1802 | -
rxn04737 | H2O + NAD + 2-Naphthaldehyde ⇌ NADH + 2 H+ + 2-Naphthoic acid | cytosol_0 | 1.2.1.- | kb|g.27461.CDS.3571 | -
salicylaldehyde:NAD+ oxidoreductase | H2O + NAD + Salicylaldehyde ⇌ NADH + 2 H+ + SALC | cytosol_0 | 1.2.1.-, 1.2.1.65 | kb|g.27461.CDS.3571 | -
1 hydroxymethylnaphthalene NAD oxidoreductase | NAD + 1-Naphthalenemethanol ⇌ NADH + H+ + 1-Naphthaldehyde | cytosol_0 | 1.1.1.1 | kb|g.27461.CDS.253 or kb|g.27461.CDS.1802 | -
rxn04727 | H2O + NAD + 1-Naphthaldehyde ⇌ NADH + 2 H+ + 1-Naphthoic acid | cytosol_0 | 1.2.1.- | kb|g.27461.CDS.3571 | -
rxn04744 | H2O + NAD + 4-Hydroxymethylsalicylaldehyde ⇌ NADH + 2 H+ + 4-Hydroxymethylsalicylate | cytosol_0 | 1.2.1.- | kb|g.27461.CDS.3571 | -